Biotin metabolism in Parabacteroides sp. D13
Subsystem of AGORA 1.03 Parabacteroides sp. D13, a genome-scale metabolic model of Parabacteroides sp. D13. It holds 17 reactions and 12 genes.

reaction | equation | compartment | EC | gene rule | PMID
8-amino-7-oxononanoate synthase | L-alanine + H+ + Pimeloyl-CoA <=> 8-Amino-7-oxononanoate + CO2 + CoA | cytosol | 2.3.1.47 | 563193.3.peg.3262 or 563193.3.peg.3300 | -
adenosylmethionine-8-amino-7-oxononanoate transaminase | 8-Amino-7-oxononanoate + S-Adenosyl-L-methionine <=> S-Adenosyl-4-methylthio-2-oxobutanoate + 7,8-Diaminononanoate | cytosol | 2.6.1.62 | 563193.3.peg.3263 | -
dethiobiotin synthase | ATP + CO2 + 7,8-Diaminononanoate => ADP + Dethiobiotin + 3 H+ + phosphate | cytosol | 6.3.3.3 | 563193.3.peg.3259 | -
Biotin synthase | S-Adenosyl-L-methionine + Dethiobiotin + Sulfur => Biotin + 5-Deoxyadenosine + H+ + L-methionine | cytosol | 2.8.1.6 | 563193.3.peg.3264 | -
8-amino-7-oxononanoate synthase (pimeloyl-ACP) | L-alanine + H+ + Pimeloyl-ACP <=> 8-Amino-7-oxononanoate + acyl carrier protein + CO2 | cytosol | 2.3.1.47 | 563193.3.peg.3262 or 563193.3.peg.3300 | -
biotin-[acetyl-CoA-carboxylase] ligase, irreversible | Biotinyl-5-AMP + Diphosphate => ATP + Biotin + H+ | cytosol | - | 563193.3.peg.3520 | -
biotin-carboxyl-carrier-protein:carbon-dioxide ligase (ADP-forming) | Holocarboxylase (biotin covalent bound to Lys residue of apoC) + ATP + Bicarbonate => ADP + Carboxybiotin-carboxyl-carrier protein + H+ + phosphate | cytosol | - | (563193.3.peg.250 and 563193.3.peg.251 and 563193.3.peg.3520) or (563193.3.peg.3520 and 563193.3.peg.4058 and 563193.3.peg.4059) | -
Malonyl-CoA methyltransferase BioC | S-Adenosyl-L-methionine + Malonyl-CoA => S-Adenosyl-L-homocysteine + Malonyl-CoA methyl ester | cytosol | - | - | -
Malonyl-CoA condensation catalyzed by FabH | H+ + Malonyl-[acyl-carrier protein] + Malonyl-CoA methyl ester => 3-ketoglutaryl-ACP methyl ester + CO2 + CoA | cytosol | - | 563193.3.peg.3260 | -
3-ketoacyl-ACP-reductase (FabG) | 3-ketoglutaryl-ACP methyl ester + H+ + NADPH => 3-hydroxyglutaryl-ACP methyl ester + NADP+ | cytosol | - | 563193.3.peg.3260 | -
3-hydroxyacyl-ACP-dehydratase (FabZ) | 3-hydroxyglutaryl-ACP methyl ester => Enoylglutaryl-ACP methyl ester + H2O | cytosol | - | 563193.3.peg.3260 | -
Enoyl-ACP-reductase (FabI) | Enoylglutaryl-ACP methyl ester + H+ + NADPH => Glutaryl-ACP methyl ester + NADP+ | cytosol | - | 563193.3.peg.3260 | -
Glutaryl-ACP condensation catalyzed by FabB or FabF | Glutaryl-ACP methyl ester + H+ + Malonyl-[acyl-carrier protein] => 3-ketopimeloyl-ACP methyl ester + acyl carrier protein + CO2 | cytosol | - | 563193.3.peg.3260 | -
3-ketoacyl-ACP-reductase (FabG) | 3-ketopimeloyl-ACP methyl ester + H+ + NADPH => 3-hydroxypimeloyl-ACP methyl ester + NADP+ | cytosol | - | 563193.3.peg.3260 | -
3-hydroxyacyl-ACP-dehydratase (FabZ) | 3-hydroxypimeloyl-ACP methyl ester => Enoylpimeloyl-ACP methyl ester + H2O | cytosol | - | 563193.3.peg.3260 | -
Enoyl-ACP-reductase (FabI) | Enoylpimeloyl-ACP methyl ester + H+ + NADPH => NADP+ + Pimeloyl-ACP methyl ester | cytosol | - | 563193.3.peg.3260 | -
Cleavage of ester from pimeloyl-ACP methyl ester (BioH) | H2O + Pimeloyl-ACP methyl ester => H+ + methanol + Pimeloyl-ACP | cytosol | - | 563193.3.peg.3261 | -